GCF_001561955.1-checkpoint (canc1993/cheshire-gapfilling): Glycine, serine and threonine metabolism
Organism: an organism or community that the file does not name
4 reactions and 9 genes.
The model file names no subsystems; reactions are grouped by the subsystem or pathway that their identifiers have in BiGG, VMH, KEGG or MetaCyc, so a group may be only a fragment of its pathway.

- Betaine aldehyde + H2O + NAD+ => Glycine betaine + 2 H+ + NADH in the cytosol. Betaine-aldehyde dehydrogenase (EC 1.2.1.8), no gene assigned.
- Hydrogen sulfide + L-Serine => L-Cysteine + H2O in the cytosol. L-cysteine (EC 4.2.1.22), encoded by WP_066048552.1.
- Glycine + H+ + Lipoylprotein => CO2 + S Aminomethyldihydrolipoylprotein in the cytosol. Glycine-cleavage complex (EC 1.4.4.2), encoded by G_WP_066048901_1 or (G_WP_066048898_1 and WP_066048901.1 and WP_066051871.1).
- 2-Oxobutanoate + CoA + NAD+ => CO2 + NADH + Propanoyl-CoA in the cytosol. 2-Oxobutanoate dehydrogenase, cytosolic, encoded by (G_WP_066051603_1 and WP_066051874.1 and WP_066051878.1) or (G_WP_066051603_1 and WP_066051874.1 and WP_066051878.1 and WP_066053722.1).